One subsystem of KBase model GCF_000284095.1, a genome-scale metabolic model of Selenomonas ruminantium subsp. lactilytica TAM6421: 13 reactions and 8 genes.
The model file names no subsystems; reactions are grouped by the subsystem or pathway that their identifiers have in BiGG, VMH, KEGG or MetaCyc, so a group may be only a fragment of its pathway.

1. chorismate:L-glutamine aminotransferase, EC 2.6.1.85
   L-Glutamine + Chorismate <=> L-Glutamate + ADC  (cytosol)
   Genes: SELR_RS05230
   KEGG R01716

2. 7,8-dihydropteroate:L-glutamate ligase (ADP-forming), EC 6.3.2.12, 6.3.2.17
   ATP + L-Glutamate + Dihydropteroate => ADP + Phosphate + H+ + Dihydrofolate  (cytosol)
   Genes: SELR_RS05335
   KEGG R02237

3. Tetrahydrofolate:L-glutamate gamma-ligase (ADP-forming), EC 6.3.2.17
   ATP + L-Glutamate + Tetrahydrofolate => ADP + Phosphate + H+ + THF-L-glutamate  (cytosol)
   Genes: SELR_RS05335
   KEGG R00942

4. 4-amino-4-deoxychorismate pyruvate-lyase, EC 4.1.3.38
   ADC => Pyruvate + H+ + ABEE  (cytosol)
   KEGG R05553

5. 2-amino-4-hydroxy-6-hydroxymethyl-7,8-dihydropteridine-diphosphate:4-aminobenzoate 2-amino-4-hydroxydihydropteridine-6-methenyltransferase, EC 2.5.1.15
   ABEE + 2-Amino-4-hydroxy-6-hydroxymethyl-7-8-dihydropteridinediphosphate => PPi + H+ + Dihydropteroate  (cytosol)
   Genes: SELR_RS13925
   KEGG R03067

6. 2-amino-4-hydroxy-6-hydroxymethyl-7,8-dihydropteridine:4-aminobenzoate 2-amino-4-hydroxydihydropteridine-6-methenyltransferase, EC 2.5.1.15
   ABEE + 6-hydroxymethyl dihydropterin <=> H2O + Dihydropteroate  (cytosol)
   Genes: SELR_RS13925
   KEGG R03066

7. GTP 8,9-hydrolase, EC 3.5.4.16
   H2O + GTP => Formamidopyrimidine nucleoside triphosphate  (cytosol)
   Genes: SELR_RS13930 or SELR_RS08875
   KEGG R00428

8. formamidopyrimidine nucleoside triphosphate amidohydrolase, EC 3.5.4.16
   H2O + Formamidopyrimidine nucleoside triphosphate <=> Formate + H+ + 2,5-Diaminopyrimidine nucleoside triphosphate  (cytosol)
   Genes: SELR_RS13930 or SELR_RS08875
   KEGG R05046

9. 2,5-Diaminopyrimidine nucleoside triphosphate mutase, EC 3.5.4.16
   2,5-Diaminopyrimidine nucleoside triphosphate <=> 2,5-Diamino-6-(5'-triphosphoryl-3',4'-trihydroxy-2'-oxopentyl)- amino-4-oxopyrimidine  (cytosol)
   Genes: SELR_RS13930 or SELR_RS08875
   KEGG R05048

10. 2-Amino-4-hydroxy-6-(erythro-1,2,3-trihydroxypropyl) dihydropteridine triphosphate hydrolase, EC 3.5.4.16
   2,5-Diamino-6-(5'-triphosphoryl-3',4'-trihydroxy-2'-oxopentyl)- amino-4-oxopyrimidine => H2O + 7,8-Dihydroneopterin 3'-triphosphate  (cytosol)
   Genes: SELR_RS13930 or SELR_RS08875
   KEGG R04639

11. 2-Amino-4-hydroxy-6-(erythro-1,2,3-trihydroxypropyl) dihydropteridine triphosphate phosphohydrolase (alkaline optimum), EC 3.1.3.1
   3 H2O + 7,8-Dihydroneopterin 3'-triphosphate => 3 Phosphate + 3 H+ + Dihydroneopterin  (cytosol)
   KEGG R04620

12. 2-amino-4-hydroxy-6-(D-erythro-1,2,3-trihydroxypropyl)-7,8-dihydropteridine glycolaldehyde-lyase, EC 4.1.2.25
   Dihydroneopterin <=> Glycolaldehyde + 6-hydroxymethyl dihydropterin  (cytosol)
   Genes: SELR_RS13920 and SELR_RS11190
   KEGG R03504

13. ATP:2-amino-4-hydroxy-6-hydroxymethyl-7,8-dihydropteridine 6'-pyrophosphotransferase, EC 2.7.6.3
   ATP + 6-hydroxymethyl dihydropterin <=> AMP + H+ + 2-Amino-4-hydroxy-6-hydroxymethyl-7-8-dihydropteridinediphosphate  (cytosol)
   Genes: SELR_RS13915
   KEGG R03503

Genes: SELR_RS13925, SELR_RS13920, SELR_RS11190, SELR_RS13930, SELR_RS08875, SELR_RS13915, SELR_RS05230, SELR_RS05335

Subsystem: Folate biosynthesis